One subsystem of H. sapiens Recon 1 (pascalaldo/bigg_models_data), a genome-scale metabolic model of Homo sapiens: 13 reactions and 27 genes.

reaction | equation | compartment | EC | gene rule | PMID
alcohol dehydrogenase (methanol) | Methanol + NAD+ ⇌ Formaldehyde + H+ + NADH | cytosol | 1.1.1.244 | (ADH1C) or (ADH6) or (ADHFE1) or (ADH1B) or (ADH4) or (ADH1A and ADH1C) or (ADH5) or (ADH1A) or (ADH7) or (PTGR3) or (ADH1B and ADH1C) or (ADH1B and ADH1A) or (PTGR3) | 11762128, 9806434, 12592711, 11128434
catalase A, peroxisomal | 2 Hydrogen peroxide → 2 H2O + O2 | peroxisome | 1.11.1.6 | CAT | -
decaprenyl synthase | Farnesyl diphosphate + 7 Isopentenyl diphosphate → all trans Decaprenyl diphosphate + 7 Diphosphate | cytosol | 2.5.1.91 | - | -
carboxylic acid dissociation | CO2 + H2O ⇌ carbonic acid | cytosol | 4.2.1.1 | (CA1) or (CA13) or (CA9) or (CA12) or (CA7) or (CA14) or (CA2) or (CA12) or (CA3) or (CA4) or (CA7) | 11101628, 7574487, 11172051, 14600151, 11676494
carboxylic acid dissociation | H+ + Bicarbonate ⇌ carbonic acid | cytosol | - | - | -
carboxylic acid dissociation, mitochondrial | H+ + Bicarbonate ⇌ carbonic acid | mitochondria | - | - | -
carboxylic acid dissociation | CO2 + H2O ⇌ carbonic acid | mitochondria | 4.2.1.1 | (CA5B) or (CA5A) | 10677517
inorganic diphosphatase, endoplasmic reticulum | H2O + Diphosphate → H+ + 2 Phosphate | endoplasmicReticulum | 3.6.1.1 | (G6PC3) or (G6PC1) or (G6PC2) | -
inorganic diphosphatase, nuclear | H2O + Diphosphate → H+ + 2 Phosphate | nucleus | 3.6.1.1 | - | -
Peroxidase (multiple substrates) | Hydrogen peroxide + Methanol → Formaldehyde + 2 H2O | cytosol | 1.11.1.7 | EPX | 10464338
Peroxidase (multiple substrates) | Hydrogen peroxide + Methanol → Formaldehyde + 2 H2O | lysosome | 1.11.1.7 | MPO | 10777476, 14972011
Thioredoxin (ubiquinone 10) reductase (NADPH) | H+ + NADPH + Ubiquinone-10 → NADP+ + Ubiquinol-10 | cytosol | 1.8.1.9 | (TXNRD1) or (TXNRD1) or (TXNRD1) or (TXNRD1) | 8577704, 8999974, 12435734
Thioredoxin (ubiquinone 10) reductase (NADH) | H+ + NADH + Ubiquinone-10 → NAD+ + Ubiquinol-10 | cytosol | 1.8.1.9 | (TXNRD1) or (TXNRD1) or (TXNRD1) or (TXNRD1) | 8577704, 8999974, 12435734

Subsystem: Miscellaneous